Pathway: Nitrogen cycle - Erwinia sorbitola
KEGG pathway erwi01310
Organism: Erwinia sorbitola (Prokaryotes > Bacteria > Enterobacteria > Erwinia)
Derived from the reference map by orthology, which does not show that the pathway is active here.
Class: Pathway map

This map is essentially the same as map00910 Nitrogen metabolism, but an emphasis here is how chemical compounds are transformed as a biogeochemical cycle and how different microorganisms are involved in specific transformation processes represented by KEGG module M numbers. They include: nitrogen fixation of converting atmospheric nitrogen to ammonia by diazotrophs, such as Rhizobium and Klebsiella, nitrification or oxidation of ammonia to nitrite and nitrate by denitrifying bacteria, such as Nitrosospira, denitrification or reduction of nitrate ultimately to molecular nitrogen by denitrifying bacteria, such as Pseudomonas, dissimilatory nitrate reduction from nitrate to ammonia by many bacteria including Enterobacteria, and annamox or anaerobic ammonium oxidation for conversion of nitrite and ammonium ion directly to molecular nitrogen by certain Planctomycetota. In the nitrogen cycle, eukaryotes are involved only in the energy-consuming assimilatory nitrate reduction. More details of organism groups responsible for each transformation step can be viewed from Taxonomy mapping.

Dissimilatory nitrate reduction, nitrate => ammonia (module M00530, partly present):
Step 1: Nitrate => Nitrite. Nitrite + Acceptor + H2O <=> Nitrate + Reduced acceptor (R00798, EC 1.7.99.-). Catalysed by nitrate reductase / nitrite oxidoreductase, alpha subunit: GN242_04390; nitrate reductase / nitrite oxidoreductase, beta subunit: narH (GN242_04395); nitrate reductase gamma subunit: narI (GN242_04405). Alternatively: Nitrate + Hydroquinone <=> Nitrite + Quinone + H2O (R09497, EC 1.7.5.1). Catalysed by nitrate reductase / nitrite oxidoreductase, alpha subunit: GN242_04390; nitrate reductase / nitrite oxidoreductase, beta subunit: narH; nitrate reductase gamma subunit: narI.
Step 2: Nitrite => Ammonia. Ammonia + 3 NAD+ + 2 H2O <=> Nitrite + 3 NADH + 3 H+ (R00787, EC 1.7.1.4). Catalysed by nitrite reductase [NAD(P)H]: nirD (GN242_08865).
